A KEGG organism pathway
Organism: Rubrobacter radiotolerans (Prokaryotes > Bacteria > Actinomycetota > Rubrobacter)
Genes are placed on KEGG's reference pathway by orthology. The organism may not use every step.

Reaction sequence 1:
Step 1: IMP => Xanthosine 5'-phosphate. IMP + NAD+ + H2O <=> Xanthosine 5'-phosphate + NADH + H+ (R01130, EC 1.1.1.205). Catalysed by IMP dehydrogenase: RradSPS_0696.
Step 2: Xanthosine 5'-phosphate => GMP. ATP + Xanthosine 5'-phosphate + Ammonia <=> AMP + Diphosphate + GMP (R01230, EC 6.3.5.2). Catalysed by GMP synthase (glutamine-hydrolysing): RradSPS_0697. Alternatively: ATP + Xanthosine 5'-phosphate + L-Glutamine + H2O <=> AMP + Diphosphate + GMP + L-Glutamate (R01231, EC 6.3.5.2). Catalysed by GMP synthase (glutamine-hydrolysing): RradSPS_0697.
Step 3: GMP <=> GDP. ATP + GMP <=> ADP + GDP (R00332, EC 2.7.4.8). Catalysed by guanylate kinase: RradSPS_1480.
Step 4: GDP <=> GTP. ATP + GDP <=> ADP + GTP (R00330, EC 2.7.4.6). Catalysed by nucleoside-diphosphate kinase: RradSPS_1541.

Reaction sequence 2:
Step 1: UMP <=> UDP. ATP + UMP <=> ADP + UDP (R00158, EC 2.7.4.22). Catalysed by uridylate kinase: RradSPS_1406.
Step 2: UDP <=> UTP. ATP + UDP <=> ADP + UTP (R00156, EC 2.7.4.6). Catalysed by nucleoside-diphosphate kinase: RradSPS_1541.
Step 3: UTP => CTP. ATP + UTP + Ammonia <=> ADP + Orthophosphate + CTP (R00571, EC 6.3.4.2). Catalysed by CTP synthase: RradSPS_1454. Alternatively: ATP + UTP + L-Glutamine + H2O <=> ADP + Orthophosphate + CTP + L-Glutamate (R00573, EC 6.3.4.2). Catalysed by CTP synthase: RradSPS_1454.
Step 4: CTP <=> CDP. ATP + CDP <=> ADP + CTP (R00570, EC 2.7.4.6). Catalysed by nucleoside-diphosphate kinase: RradSPS_1541.

Reaction sequence 3 (genes listed for only part of it):
Step 1: AMP => IMP. Reaction R00181. No gene is listed for this step.
Step 2: IMP => Inosine. IMP + H2O <=> Inosine + Orthophosphate (R01126, EC 3.1.3.5). Catalysed by 5'-nucleotidase: RradSPS_2984; 5'/3'-nucleotidase: RradSPS_0501.
Step 3: From the substrate of step 1: AMP => Adenosine. AMP + H2O <=> Adenosine + Orthophosphate (R00183, EC 3.1.3.5). Catalysed by 5'-nucleotidase: RradSPS_2984; 5'/3'-nucleotidase: RradSPS_0501.
Step 4: Adenosine => Inosine. Adenosine + H2O <=> Inosine + Ammonia (R01560, EC 3.5.4.4). Catalysed by purine-nucleoside/S-methyl-5'-thioadenosine phosphorylase / adenosine deaminase: RradSPS_1495.
Step 5: Inosine <=> Hypoxanthine. Inosine + Orthophosphate <=> Hypoxanthine + alpha-D-Ribose 1-phosphate (R01863, EC 2.4.2.1). Catalysed by purine-nucleoside phosphorylase: RradSPS_2243; purine-nucleoside/S-methyl-5'-thioadenosine phosphorylase / adenosine deaminase: RradSPS_1495.
Step 6: Hypoxanthine => Xanthine. Hypoxanthine + NAD+ + H2O <=> Xanthine + NADH + H+ (R01768, EC 1.17.1.4). Catalysed by xanthine dehydrogenase YagR molybdenum-binding subunit: RradSPS_1689; xanthine dehydrogenase YagS FAD-binding subunit: RradSPS_1690; xanthine dehydrogenase YagT iron-sulfur-binding subunit: RradSPS_1691.
Step 7: Xanthine => Urate. Xanthine + NAD+ + H2O <=> Urate + NADH + H+ (R02103, EC 1.17.1.4). Catalysed by xanthine dehydrogenase YagR molybdenum-binding subunit: RradSPS_1689; xanthine dehydrogenase YagS FAD-binding subunit: RradSPS_1690; xanthine dehydrogenase YagT iron-sulfur-binding subunit: RradSPS_1691.

Reaction sequence 4:
Step 1: IMP => N6-(1,2-Dicarboxyethyl)-AMP. GTP + IMP + L-Aspartate <=> GDP + Orthophosphate + N6-(1,2-Dicarboxyethyl)-AMP (R01135, EC 6.3.4.4). Catalysed by adenylosuccinate synthase: RradSPS_0903.
Step 2: N6-(1,2-Dicarboxyethyl)-AMP => AMP. N6-(1,2-Dicarboxyethyl)-AMP <=> Fumarate + AMP (R01083, EC 4.3.2.2). Catalysed by adenylosuccinate lyase: RradSPS_0906.
Step 3: AMP <=> ADP. ATP + AMP <=> 2 ADP (R00127, EC 2.7.4.3). Catalysed by adenylate kinase: RradSPS_1922, RradSPS_2567.
Step 4: ADP <=> ATP. ATP + NDP <=> ADP + Nucleoside triphosphate (R00331, EC 2.7.4.6). Catalysed by nucleoside-diphosphate kinase: RradSPS_1541.

Reaction sequence 5:
Step 1: ADP => dADP. dADP + Thioredoxin disulfide + H2O <=> Thioredoxin + ADP (R02017, EC 1.17.4.1). Catalysed by ribonucleoside-diphosphate reductase alpha chain: RradSPS_2290.
Step 2: dADP <=> dATP. ATP + dADP <=> ADP + dATP (R01137, EC 2.7.4.6). Catalysed by nucleoside-diphosphate kinase: RradSPS_1541.
Step 3: New starting compound: GDP => dGDP. dGDP + Thioredoxin disulfide + H2O <=> GDP + Thioredoxin (R02019, EC 1.17.4.1). Catalysed by ribonucleoside-diphosphate reductase alpha chain: RradSPS_2290.
Step 4: dGDP <=> dGTP. ATP + dGDP <=> ADP + dGTP (R01857, EC 2.7.4.6). Catalysed by nucleoside-diphosphate kinase: RradSPS_1541.
Step 5: New starting compound: CDP => dCDP. dCDP + Thioredoxin disulfide + H2O <=> Thioredoxin + CDP (R02024, EC 1.17.4.1). Catalysed by ribonucleoside-diphosphate reductase alpha chain: RradSPS_2290.
Step 6: dCDP <=> dCTP. ATP + dCDP <=> ADP + dCTP (R02326, EC 2.7.4.6). Catalysed by nucleoside-diphosphate kinase: RradSPS_1541.
Step 7: New starting compound: UDP <=> dUDP. dUDP + Thioredoxin disulfide + H2O <=> Thioredoxin + UDP (R02018, EC 1.17.4.1). Catalysed by ribonucleoside-diphosphate reductase alpha chain: RradSPS_2290.
Step 8: dUDP <=> dUTP. ATP + dUDP <=> ADP + dUTP (R02331, EC 2.7.4.6). Catalysed by nucleoside-diphosphate kinase: RradSPS_1541.

Reaction sequence 6:
Step 1: UDP <=> dUDP. Reaction R02018 (RradSPS_2290), as in step 7 of reaction sequence 5.
Step 2: dUDP <=> dUTP. Reaction R02331 (RradSPS_1541), as in step 8 of reaction sequence 5.
Step 3: dUTP => dUMP. dUTP + H2O <=> dUMP + Diphosphate (R02100, EC 3.6.1.23). Catalysed by dUTP diphosphatase: RradSPS_0380.
Step 4: dUMP => dTMP. 5,10-Methylenetetrahydrofolate + dUMP + NADPH + H+ <=> Tetrahydrofolate + dTMP + NADP+ (R06613, EC 2.1.1.148). Catalysed by thymidylate synthase (FAD): RradSPS_0375.
Step 5: dTMP => dTDP. ATP + dTMP <=> ADP + dTDP (R02094, EC 2.7.4.9). Catalysed by dTMP kinase: RradSPS_1741.
Step 6: dTDP <=> dTTP. ATP + dTDP <=> ADP + dTTP (R02093, EC 2.7.4.6). Catalysed by nucleoside-diphosphate kinase: RradSPS_1541.

Reaction sequence 7 (genes listed for only part of it):
Step 1: GMP => Guanosine. GMP + H2O <=> Guanosine + Orthophosphate (R01227, EC 3.1.3.5). Catalysed by 5'-nucleotidase: RradSPS_2984; 5'/3'-nucleotidase: RradSPS_0501.
Step 2: Guanosine <=> Guanine. Guanosine + Orthophosphate <=> Guanine + alpha-D-Ribose 1-phosphate (R02147, EC 2.4.2.1). Catalysed by purine-nucleoside phosphorylase: RradSPS_2243; purine-nucleoside/S-methyl-5'-thioadenosine phosphorylase / adenosine deaminase: RradSPS_1495.
Step 3: Guanine => Xanthine. Reaction R01676. No gene is listed for this step.
Step 4: Xanthine => Urate. Reaction R02103 (RradSPS_1689, RradSPS_1690, RradSPS_1691), as in step 7 of reaction sequence 3.

Further reactions:
- Adenine <=> AMP. AMP + Diphosphate <=> Adenine + 5-Phospho-alpha-D-ribose 1-diphosphate (R00190, EC 2.4.2.7). Catalysed by adenine phosphoribosyltransferase: RradSPS_1439.
- Adenine => Hypoxanthine. Adenine + H2O <=> Hypoxanthine + Ammonia (R01244, EC 3.5.4.2). Catalysed by adenine deaminase: RradSPS_1657.
- Hypoxanthine => IMP. IMP + Diphosphate <=> Hypoxanthine + 5-Phospho-alpha-D-ribose 1-diphosphate (R01132, EC 2.4.2.8). Catalysed by hypoxanthine phosphoribosyltransferase: RradSPS_0125, RradSPS_1974.
- dGTP => Deoxyguanosine. dGTP + H2O <=> Deoxyguanosine + Triphosphate (R01856, EC 3.1.5.1). Catalysed by dGTPase: RradSPS_1510.
- dGMP => Deoxyguanosine. dGMP + H2O <=> Deoxyguanosine + Orthophosphate (R01968, EC 3.1.3.5). Catalysed by 5'-nucleotidase: RradSPS_2984; 5'/3'-nucleotidase: RradSPS_0501.
- Deoxyguanosine <=> Guanine. Deoxyguanosine + Orthophosphate <=> Guanine + 2-Deoxy-D-ribose 1-phosphate (R01969, EC 2.4.2.1). Catalysed by purine-nucleoside phosphorylase: RradSPS_2243.
- Guanine => GMP. GMP + Diphosphate <=> Guanine + 5-Phospho-alpha-D-ribose 1-diphosphate (R01229, EC 2.4.2.8). Catalysed by hypoxanthine phosphoribosyltransferase: RradSPS_0125, RradSPS_1974.
- dGMP <=> dGDP. ATP + dGMP <=> ADP + dGDP (R02090, EC 2.7.4.8). Catalysed by guanylate kinase: RradSPS_1480.
- Uracil => UMP. UMP + Diphosphate <=> Uracil + 5-Phospho-alpha-D-ribose 1-diphosphate (R00966, EC 2.4.2.9). Catalysed by uracil phosphoribosyltransferase: RradSPS_1589; pyrimidine operon attenuation protein / uracil phosphoribosyltransferase: RradSPS_1488.
- UMP => Uridine. UMP + H2O <=> Uridine + Orthophosphate (R00963, EC 3.1.3.5). Catalysed by 5'-nucleotidase: RradSPS_2984; 5'/3'-nucleotidase: RradSPS_0501.
- CMP => Cytidine. CMP + H2O <=> Cytidine + Orthophosphate (R00511, EC 3.1.3.5). Catalysed by 5'-nucleotidase: RradSPS_2984; 5'/3'-nucleotidase: RradSPS_0501.
- CMP <=> CDP. ATP + CMP <=> ADP + CDP (R00512, EC 2.7.4.25). Catalysed by CMP/dCMP kinase: RradSPS_1446.
- Cytidine => Uridine. Cytidine + H2O <=> Uridine + Ammonia (R01878, EC 3.5.4.5). Catalysed by cytidine deaminase: RradSPS_1514.
- dCMP => dUMP. dCMP + H2O <=> dUMP + Ammonia (R01663, EC 3.5.4.12). Catalysed by dCMP deaminase: RradSPS_1588.
- dUMP => dUDP. ATP + dUMP <=> ADP + dUDP (R02098, EC 2.7.4.9). Catalysed by dTMP kinase: RradSPS_1741.
- dUMP => Deoxyuridine. dUMP + H2O <=> Deoxyuridine + Orthophosphate (R02102, EC 3.1.3.5). Catalysed by 5'-nucleotidase: RradSPS_2984; 5'/3'-nucleotidase: RradSPS_0501.
- Deoxyuridine => dUMP. ATP + Deoxyuridine <=> ADP + dUMP (R02099, EC 2.7.1.21). Catalysed by thymidine kinase: RradSPS_2250.
- dCMP => Deoxycytidine. dCMP + H2O <=> Deoxycytidine + Orthophosphate (R01664, EC 3.1.3.5). Catalysed by 5'-nucleotidase: RradSPS_2984; 5'/3'-nucleotidase: RradSPS_0501.
- dCMP <=> dCDP. ATP + dCMP <=> ADP + dCDP (R01665, EC 2.7.4.25). Catalysed by CMP/dCMP kinase: RradSPS_1446.
- Deoxycytidine => Deoxyuridine. Deoxycytidine + H2O <=> Deoxyuridine + Ammonia (R02485, EC 3.5.4.5). Catalysed by cytidine deaminase: RradSPS_1514.
- dTMP => Thymidine. dTMP + H2O <=> Thymidine + Orthophosphate (R01569, EC 3.1.3.5). Catalysed by 5'-nucleotidase: RradSPS_2984; 5'/3'-nucleotidase: RradSPS_0501.
- Thymidine => dTMP. ATP + Thymidine <=> ADP + dTMP (R01567, EC 2.7.1.21). Catalysed by thymidine kinase: RradSPS_2250.
- Thymidine <=> Thymine. Thymidine + Orthophosphate <=> Thymine + 2-Deoxy-D-ribose 1-phosphate (R01570, EC 2.4.2.4). Catalysed by thymidine phosphorylase: RradSPS_2242.
- dTTP => dTMP. dTTP + H2O <=> dTMP + Diphosphate (R11323, EC 3.6.1.-). Catalysed by nucleoside triphosphate pyrophosphatase: RradSPS_1540.
- Adenosine <=> Adenine. Adenosine + Orthophosphate <=> Adenine + alpha-D-Ribose 1-phosphate (R01561, EC 2.4.2.1). Catalysed by purine-nucleoside phosphorylase: RradSPS_2243; purine-nucleoside/S-methyl-5'-thioadenosine phosphorylase / adenosine deaminase: RradSPS_1495.
- Xanthine => Xanthosine 5'-phosphate. Xanthosine 5'-phosphate + Diphosphate <=> Xanthine + 5-Phospho-alpha-D-ribose 1-diphosphate (R02142, EC 2.4.2.8). Catalysed by hypoxanthine phosphoribosyltransferase: RradSPS_0125, RradSPS_1974.
- Xanthosine 5'-phosphate => Xanthosine. Xanthosine 5'-phosphate + H2O <=> Xanthosine + Orthophosphate (R02719, EC 3.1.3.5). Catalysed by 5'-nucleotidase: RradSPS_2984; 5'/3'-nucleotidase: RradSPS_0501.
- Xanthosine <=> Xanthine. Xanthosine + Orthophosphate <=> Xanthine + alpha-D-Ribose 1-phosphate (R02297, EC 2.4.2.1). Catalysed by purine-nucleoside phosphorylase: RradSPS_2243.
- UTP => UMP. UTP + H2O <=> UMP + Diphosphate (R00662, EC 3.6.1.-). Catalysed by nucleoside triphosphate pyrophosphatase: RradSPS_1540.
- CTP => CMP. CTP + H2O <=> CMP + Diphosphate (R00515, EC 3.6.1.-). Catalysed by nucleoside triphosphate pyrophosphatase: RradSPS_1540.
- XTP => Xanthosine 5'-phosphate. XTP + H2O <=> Xanthosine 5'-phosphate + Diphosphate (R02720, EC 3.6.1.66). Catalysed by XTP/dITP diphosphohydrolase: RradSPS_0480.
- dIDP <=> dITP. ATP + dIDP <=> ADP + dITP (R03530, EC 2.7.4.6). Catalysed by nucleoside-diphosphate kinase: RradSPS_1541.
- dITP => 2'-Deoxyinosine 5'-phosphate. dITP + H2O <=> 2'-Deoxyinosine 5'-phosphate + Diphosphate (R03531, EC 3.6.1.66). Catalysed by XTP/dITP diphosphohydrolase: RradSPS_0480.
- 2'-Deoxyinosine 5'-phosphate => Deoxyinosine. 2'-Deoxyinosine 5'-phosphate + H2O <=> Deoxyinosine + Orthophosphate (R12958, EC 3.1.3.5). Catalysed by 5'-nucleotidase: RradSPS_2984; 5'/3'-nucleotidase: RradSPS_0501.
- Deoxyinosine <=> Hypoxanthine. Deoxyinosine + Orthophosphate <=> Hypoxanthine + 2-Deoxy-D-ribose 1-phosphate (R02748, EC 2.4.2.1). Catalysed by purine-nucleoside phosphorylase: RradSPS_2243.
- IDP <=> ITP. ATP + IDP <=> ADP + ITP (R00722, EC 2.7.4.6). Catalysed by nucleoside-diphosphate kinase: RradSPS_1541.
- dAMP <=> dADP. ATP + dAMP <=> ADP + dADP (R01547, EC 2.7.4.3). Catalysed by adenylate kinase: RradSPS_1922, RradSPS_2567.
- dAMP => Deoxyadenosine. dAMP + H2O <=> Deoxyadenosine + Orthophosphate (R02088, EC 3.1.3.5). Catalysed by 5'-nucleotidase: RradSPS_2984; 5'/3'-nucleotidase: RradSPS_0501.
- Deoxyadenosine <=> Adenine. Deoxyadenosine + Orthophosphate <=> Adenine + 2-Deoxy-D-ribose 1-phosphate (R02557, EC 2.4.2.1). Catalysed by purine-nucleoside phosphorylase: RradSPS_2243.

Name of this pathway: Nucleotide metabolism - Rubrobacter radiotolerans
KEGG pathway rrd01232
Class: Pathway map

Modules complete in this genome:
- Adenine ribonucleotide biosynthesis, IMP => ADP,ATP (M00049)
- Guanine ribonucleotide biosynthesis, IMP => GDP,GTP (M00050)
- Pyrimidine ribonucleotide biosynthesis, UMP => UDP/UTP,CDP/CTP (M00052)
- Adenine ribonucleotide degradation, AMP => Urate (M00958)
